Cardiolipin Biosynthesis CL(18:2(9Z,12Z)/20:4(5Z,8Z,11Z,14Z)/18:2(9Z,12Z)/20:4(5Z,8Z,11Z,14Z)) (SMP0079650, PW080666)

Organism: Bos taurus
Category: Metabolite Pathway / Metabolic
Propagated by homology from SMP0029452

Summary
Cardiolipin (CL) is an important component of the inner mitochondrial membrane where it constitutes about 20% of the total lipid composition. It is essential for the optimal function of numerous enzymes that are involved in mitochondrial energy metabolism. (Wikipedia) Cardiolipin biosynthesis occurs mainly in the mitochondria, but there also exists an alternative synthesis route for CDP-diacylglycerol that takes place in the endoplasmic reticulum. This second route may supplement this pathway. All membrane-localized enzymes are coloured dark green in the image. First, dihydroxyacetone phosphate (or glycerone phosphate) from glycolysis is used by the cytosolic enzyme glycerol-3-phosphate dehydrogenase [NAD(+)] to synthesize sn-glycerol 3-phosphate. Second, the mitochondrial outer membrane enzyme glycerol-3-phosphate acyltransferase esterifies an acyl-group to the sn-1 position of sn-glycerol 3-phosphate to form 1-acyl-sn-glycerol 3-phosphate (lysophosphatidic acid or LPA). Third, the enzyme 1-acyl-sn-glycerol-3-phosphate acyltransferase converts LPA into phosphatidic acid (PA or 1,2-diacyl-sn-glycerol 3-phosphate) by esterifying an acyl-group to the sn-2 position of the glycerol backbone. PA is then transferred to the inner mitochondrial membrane to continue cardiolipin synthesis. Fourth, magnesium-dependent phosphatidate cytidylyltransferase catalyzes the conversion of PA into CDP-diacylglycerol. Fifth, CDP-diacylglycerol--glycerol-3-phosphate 3-phosphatidyltransferase synthesizes phosphatidylglycerophosphate (PGP). Sixth, phosphatidylglycerophosphatase and protein-tyrosine phosphatase dephosphorylates PGP to form phosphatidylglycerol (PG). Last, cardiolipin synthase catalyzes the synthesis of cardiolipin by transferring a phosphatidyl group from a second CDP-diacylglycerol to PG. It requires a divalent metal cation cofactor.

Reactions and transport
1. NADH + Dihydroxyacetone phosphate + Hydrogen Ion => NAD + Glycerol 3-phosphate; enzyme: Glycerol-3-phosphate dehydrogenase [NAD(+)], cytoplasmic (GPD1)
2. Linoleoyl-CoA + Glycerol 3-phosphate => Coenzyme A + LPA(18:2(9Z,12Z)/0:0); enzyme: Dihydroxyacetone phosphate acyltransferase (GNPAT)
3. Arachidonyl-CoA + LPA(18:2(9Z,12Z)/0:0) => Coenzyme A + PA(18:2(9Z,12Z)/20:4(5Z,8Z,11Z,14Z)); enzyme: 1-acyl-sn-glycerol-3-phosphate acyltransferase delta (AGPAT4)
4. Transport: PA(18:2(9Z,12Z)/20:4(5Z,8Z,11Z,14Z)) [Mitochondrial Outer Membrane] => PA(18:2(9Z,12Z)/20:4(5Z,8Z,11Z,14Z)) [Mitochondrial Inner Membrane]
5. Cytidine triphosphate + PA(18:2(9Z,12Z)/20:4(5Z,8Z,11Z,14Z)) => CDP-DG(18:2(9Z,12Z)/20:4(5Z,8Z,11Z,14Z)) + Pyrophosphate; enzyme: Phosphatidate cytidylyltransferase 2 (CDS2); EC 2.7.7.41
6. CDP-DG(18:2(9Z,12Z)/20:4(5Z,8Z,11Z,14Z)) + Glycerol 3-phosphate => Cytidine monophosphate + PGP(18:2(9Z,12Z)/20:4(5Z,8Z,11Z,14Z)); enzyme: CDP-diacylglycerol--glycerol-3-phosphate 3-phosphatidyltransferase, mitochondrial (PGS1); EC 2.7.8.5
7. Water + PGP(18:2(9Z,12Z)/20:4(5Z,8Z,11Z,14Z)) => PG(18:2(9Z,12Z)/20:4(5Z,8Z,11Z,14Z)) + Phosphate; enzyme: Protein tyrosine phosphatase, mitochondrial 1 (PTPMT1)
8. PG(18:2(9Z,12Z)/20:4(5Z,8Z,11Z,14Z)) + CDP-DG(18:2(9Z,12Z)/20:4(5Z,8Z,11Z,14Z)) => Cytidine monophosphate + CL(18:2(9Z,12Z)/20:4(5Z,8Z,11Z,14Z)/18:2(9Z,12Z)/20:4(5Z,8Z,11Z,14Z)); enzyme: CRLS1 protein (CRLS1)

Linked pathways
Glycolysis via Dihydroxyacetone phosphate

Proteins
Glycerol-3-phosphate dehydrogenase [NAD(+)], cytoplasmic (GPD1, Q5EA88); Phosphatidate cytidylyltransferase 2 (CDS2, A0JNC1); Dihydroxyacetone phosphate acyltransferase (GNPAT, A4IF87); CDP-diacylglycerol--glycerol-3-phosphate 3-phosphatidyltransferase, mitochondrial (PGS1, Q2KJ28); CRLS1 protein (CRLS1, A5PJS7); Protein tyrosine phosphatase, mitochondrial 1 (PTPMT1, Q2NKZ7); 1-acyl-sn-glycerol-3-phosphate acyltransferase delta (AGPAT4, Q5E9R2)

Metabolites
Arachidonyl-CoA; CDP-DG(18:2(9Z,12Z)/20:4(5Z,8Z,11Z,14Z)); CL(18:2(9Z,12Z)/20:4(5Z,8Z,11Z,14Z)/18:2(9Z,12Z)/20:4(5Z,8Z,11Z,14Z)); Coenzyme A; Cytidine monophosphate; Cytidine triphosphate; Dihydroxyacetone phosphate; Glycerol 3-phosphate; Hydrogen Ion; LPA(18:2(9Z,12Z)/0:0); Linoleoyl-CoA; NAD; NADH; PA(18:2(9Z,12Z)/20:4(5Z,8Z,11Z,14Z)); PG(18:2(9Z,12Z)/20:4(5Z,8Z,11Z,14Z)); PGP(18:2(9Z,12Z)/20:4(5Z,8Z,11Z,14Z)); Phosphate; Pyrophosphate; Water

References
PMID 22409430, PMID 16305752, PMID 19393038